KBase model GCF_001050115.1: Purine metabolism
Organism: Bacillus smithii
50 reactions and 47 genes.
The model file names no subsystems; reactions are grouped by the subsystem or pathway that their identifiers have in BiGG, VMH, KEGG or MetaCyc, so a group may be only a fragment of its pathway.

1. inosine:phosphate alpha-D-ribosyltransferase, EC 2.4.2.1, 2.4.2.15
   Phosphate + Inosine <-> HYXN + Ribose 1-phosphate  (cytosol)
   Genes: deoD [BSM4216_RS09110]
   KEGG R01863

2. IMP:diphosphate phospho-D-ribosyltransferase, EC 2.4.2.8
   PRPP + HYXN -> PPi + H+ + IMP  (cytosol)
   Genes: hpt [BSM4216_RS00360]
   KEGG R01132

3. IMP:L-aspartate ligase (GDP-forming), EC 6.3.4.4
   GTP + L-Aspartate + IMP -> Phosphate + GDP + 2 H+ + Adenylosuccinate  (cytosol)
   Genes: BSM4216_RS15685
   KEGG R01135

4. N6-(1,2-dicarboxyethyl)AMP AMP-lyase (fumarate-forming), EC 4.3.2.2
   Adenylosuccinate <-> AMP + Fumarate  (cytosol)
   Genes: purB [BSM4216_RS14055]
   KEGG R01083

5. 1-(5'-Phosphoribosyl)-5-amino-4-(N-succinocarboxamide)-imidazole AMP-lyase, EC 4.3.2.2
   SAICAR <-> H+ + Fumarate + AICAR  (cytosol)
   Genes: purB [BSM4216_RS14055]
   KEGG R04559

6. 10-Formyltetrahydrofolate:5'-phosphoribosyl-5-amino-4-imidazolecarboxamide formyltransferase, EC 2.1.2.3
   10-Formyltetrahydrofolate + AICAR <-> Tetrahydrofolate + FAICAR  (cytosol)
   Genes: purH [BSM4216_RS14015]
   KEGG R04560

7. 10-Formyltetrahydrofolate:5'-phosphoribosylglycinamide formyltransferase, EC 2.1.2.2
   10-Formyltetrahydrofolate + GAR <-> H+ + Tetrahydrofolate + N-Formyl-GAR  (cytosol)
   Genes: purN [BSM4216_RS14020]
   KEGG R04325

8. 5'-Phosphoribosylformylglycinamide:L-glutamine amido-ligase (ADP-forming), EC 6.3.5.3
   H2O + ATP + L-Glutamine + N-Formyl-GAR -> ADP + Phosphate + L-Glutamate + H+ + 5'-Phosphoribosylformylglycinamidine  (cytosol)
   Genes: purL [BSM4216_RS14035] and purQ [BSM4216_RS14040] and purS [BSM4216_RS14045]
   KEGG R04463

9. 2-(Formamido)-N1-(5-phosphoribosyl)acetamidine cyclo-ligase (ADP-forming), EC 6.3.3.1
   ATP + 5'-Phosphoribosylformylglycinamidine <-> ADP + Phosphate + H+ + AIR  (cytosol)
   Genes: purM [BSM4216_RS14025]
   KEGG R04208

10. IMP 1,2-hydrolase (decyclizing), EC 2.1.2.3, 3.5.4.10
   H2O + IMP <-> FAICAR  (cytosol)
   Genes: purH [BSM4216_RS14015]
   KEGG R01127

11. IMP:NAD+ oxidoreductase, EC 1.1.1.205
   H2O + NAD + IMP <-> NADH + H+ + XMP  (cytosol)
   Genes: guaB [BSM4216_RS00065] and cbpB [BSM4216_RS05725]
   KEGG R01130

12. Xanthosine-5'-phosphate:L-glutamine amido-ligase (AMP-forming), EC 6.3.5.2
   H2O + ATP + L-Glutamine + XMP -> PPi + AMP + L-Glutamate + 3 H+ + GMP  (cytosol)
   KEGG R01231

13. ATP:GMP phosphotransferase, EC 2.7.4.8
   ATP + H+ + GMP <-> ADP + GDP  (cytosol)
   Genes: gmk [BSM4216_RS06265]
   KEGG R00332

14. hypoxanthine:NAD+ oxidoreductase, EC 1.17.1.4
   H2O + NAD + HYXN <-> NADH + H+ + XAN  (cytosol)
   Genes: (BSM4216_RS01135 and pucD [BSM4216_RS08840]) or BSM4216_RS01130 or (BSM4216_RS01125 and BSM4216_RS08835)
   KEGG R01768

15. xanthine:NAD+ oxidoreductase, EC 1.1.1.204, 1.17.1.4
   H2O + NAD + XAN -> NADH + H+ + Urate  (cytosol)
   Genes: BSM4216_RS08835 and BSM4216_RS01130 and BSM4216_RS01135 and BSM4216_RS01125 and pucD [BSM4216_RS08840]
   KEGG R02103

16. XMP:pyrophosphate phosphoribosyltransferase, EC 2.4.2.22, 2.4.2.8
   PRPP + XAN -> PPi + H+ + XMP  (cytosol)
   Genes: hpt [BSM4216_RS00360] or BSM4216_RS09335
   KEGG R02142

17. Xanthosine:orthophosphate ribosyltransferase, EC 2.4.2.-, 2.4.2.1
   Phosphate + Xanthosine <-> XAN + Ribose 1-phosphate  (cytosol)
   Genes: deoD [BSM4216_RS09110]
   KEGG R02297

18. guanosine:phosphate alpha-D-ribosyltransferase, EC 2.4.2.1, 2.4.2.15
   Phosphate + Guanosine <-> Guanine + Ribose 1-phosphate  (cytosol)
   Genes: deoD [BSM4216_RS09110]
   KEGG R02147

19. GMP:diphosphate 5-phospho-alpha-D-ribosyltransferase, EC 2.4.2.22, 2.4.2.7, 2.4.2.8
   PRPP + Guanine -> PPi + H+ + GMP  (cytosol)
   Genes: hpt [BSM4216_RS00360]
   KEGG R01229

20. Deoxyguanosine:orthophosphate ribosyltransferase, EC 2.4.2.1, 2.4.2.4
   Phosphate + Deoxyguanosine <-> Guanine + deoxyribose-1-phosphate  (cytosol)
   Genes: deoD [BSM4216_RS09110]
   KEGG R01969

21. Guanine aminohydrolase, EC 3.5.4.3
   H2O + H+ + Guanine -> NH3 + XAN  (cytosol)
   Genes: BSM4216_RS08850
   KEGG R01676

22. Deoxyadenosine:orthophosphate ribosyltransferase, EC 2.4.2.1
   Phosphate + Deoxyadenosine <-> Adenine + deoxyribose-1-phosphate  (cytosol)
   Genes: deoD [BSM4216_RS09110]
   KEGG R02557

23. Adenine aminohydrolase, EC 3.5.4.2
   H2O + H+ + Adenine -> NH3 + HYXN  (cytosol)
   Genes: BSM4216_RS14000
   KEGG R01244

24. Deoxyinosine:orthophosphate ribosyltransferase, EC 2.4.2.1, 2.4.2.4
   Phosphate + Deoxyinosine <-> HYXN + deoxyribose-1-phosphate  (cytosol)
   Genes: deoD [BSM4216_RS09110]
   KEGG R02748

25. AMP:diphosphate phospho-D-ribosyltransferase, EC 2.4.2.7, 2.4.2.8
   PRPP + Adenine -> PPi + AMP + H+  (cytosol)
   Genes: BSM4216_RS11065
   KEGG R00190

26. Adenosine:phosphate alpha-D-ribosyltransferase, EC 2.4.2.1
   Phosphate + Adenosine <-> Adenine + Ribose 1-phosphate  (cytosol)
   Genes: deoD [BSM4216_RS09110]
   KEGG R01561

27. ATP:AMP phosphotransferase, EC 2.7.4.3
   ATP + AMP + H+ <-> 2 ADP  (cytosol)
   Genes: BSM4216_RS00755
   KEGG R00127

28. 1-(5-Phospho-D-ribosyl)-5-amino-4-imidazolecarboxylate carboxy-lyase, EC 4.1.1.21
   H+ + 5'-Phosphoribosyl-4-carboxy-5-aminoimidazole -> CO2 + AIR  (cytosol)
   Genes: (purK [BSM4216_RS14060] and purE [BSM4216_RS14065]) or purK [BSM4216_RS14060] or purE [BSM4216_RS14065]
   KEGG R04209

29. rxn04457
   5-Hydroxy-2-oxo-4-ureido-2,5-dihydro-1H-imidazole-5-carboxylate -> CO2 + (R)-Allantoin  (cytosol)
   KEGG R06605

30. ATP:deoxyguanosine 5'-phosphotransferase, EC 2.7.1.113
   ATP + Deoxyguanosine <-> ADP + H+ + dGMP  (cytosol)
   Genes: BSM4216_RS15610
   KEGG R01967

31. ATP:(d)GMP phosphotransferase, EC 2.7.4.12, 2.7.4.8
   ATP + H+ + dGMP <-> ADP + dGDP  (cytosol)
   Genes: gmk [BSM4216_RS06265]
   KEGG R02090

32. ATP:dGDP phosphotransferase, EC 2.7.4.6
   ATP + dGDP <-> ADP + dGTP  (cytosol)
   Genes: ndk [BSM4216_RS09590]
   KEGG R01857

33. 5-phosphoribosylamine:diphosphate phospho-alpha-D-ribosyltransferase (glutamate-amidating), EC 2.4.2.14
   H2O + L-Glutamine + PRPP -> PPi + L-Glutamate + H+ + 5-Phosphoribosylamine  (cytosol)
   Genes: purF [BSM4216_RS14030]
   KEGG R01072

34. 5-Phospho-D-ribosylamine:glycine ligase (ADP-forming), EC 6.3.4.13
   ATP + Glycine + 5-Phosphoribosylamine -> ADP + Phosphate + H+ + GAR  (cytosol)
   Genes: purD [BSM4216_RS14010]
   KEGG R04144

35. ATP:GDP phosphotransferase, EC 2.7.4.6
   ATP + GDP <-> ADP + GTP  (cytosol)
   Genes: ndk [BSM4216_RS09590]
   KEGG R00330

36. 1-(5-Phosphoribosyl)-5-amino-4-carboxyimidazole:L-aspartate ligase (ADP-forming), EC 6.3.2.6
   ATP + L-Aspartate + 5'-Phosphoribosyl-4-carboxy-5-aminoimidazole -> ADP + Phosphate + H+ + SAICAR  (cytosol)
   Genes: purC [BSM4216_RS14050]
   KEGG R04591

37. ATP:IDP phosphotransferase, EC 2.7.4.6
   ATP + IDP <-> ADP + ITP  (cytosol)
   Genes: ndk [BSM4216_RS09590]
   KEGG R00722

38. ADPribose ribophosphohydrolase, EC 3.6.1.-, 3.6.1.13, 3.6.1.21
   H2O + ADPribose -> AMP + 2 H+ + ribose-5-phosphate  (cytosol)
   Genes: BSM4216_RS09985
   KEGG R01054_C00117xC03736

39. ATP:deoxyadenosine 5'-phosphotransferase, EC 2.7.1.76
   ATP + Deoxyadenosine <-> ADP + H+ + dAMP  (cytosol)
   Genes: BSM4216_RS15610
   KEGG R02089

40. ATP:dAMP phosphotransferase, EC 2.7.4.11, 2.7.4.3
   ATP + H+ + dAMP <-> ADP + dADP  (cytosol)
   Genes: BSM4216_RS00755
   KEGG R01547

41. ATP:dADP phosphotransferase, EC 2.7.4.6
   ATP + dADP <-> ADP + dATP  (cytosol)
   Genes: ndk [BSM4216_RS09590]
   KEGG R01137

42. 2'-Deoxyadenosine 5'-diphosphate:oxidized-thioredoxin 2'-oxidoreductase, EC 1.17.4.1
   ADP + trdrd -> H2O + dADP + trdox  (cytosol)
   Genes: BSM4216_RS13930 or BSM4216_RS13925
   KEGG R02017

43. ATP:sulfate adenylyltransferase, EC 2.7.7.4
   ATP + Sulfate <-> PPi + APS  (cytosol)
   Genes: sat [BSM4216_RS07905]
   KEGG R00529

44. ATP:adenylylsulfate 3'-phosphotransferase, EC 2.7.1.25
   ATP + APS <-> ADP + 3-phosphoadenylylsulfate + H+  (cytosol)
   Genes: cysC [BSM4216_RS07900]
   KEGG R00509

45. ATP:GTP 3'-diphosphotransferase, EC 2.7.6.5
   ATP + GTP <-> AMP + 2 H+ + Guanosine 5'-triphosphate,3'-diphosphate  (cytosol)
   Genes: (BSM4216_RS14725 and BSM4216_RS11060) or yjbM [BSM4216_RS04635]
   KEGG R00429

46. ATP diphosphate-lyase (cyclizing; 3',5'-cyclic-AMP-forming), EC 4.6.1.1
   ATP -> PPi + H+ + cAMP  (cytosol)
   Genes: BSM4216_RS04625 or BSM4216_RS04625
   KEGG R00089

47. Urea amidohydrolase, EC 3.5.1.5
   H2O + 2 H+ + Urea -> CO2 + 2 NH3  (cytosol)
   Genes: (ureC [BSM4216_RS15570] and BSM4216_RS15580 and BSM4216_RS15575) or (BSM4216_RS15560 and ureG [BSM4216_RS15555] and ureE [BSM4216_RS15565] and BSM4216_RS15550)
   KEGG R00131

48. 2',3'-Cyclic AMP 3'-nucleotidohydrolase, EC 3.1.4.16
   H2O + 2',3'-Cyclic AMP -> H+ + 3'-AMP  (cytosol)
   Genes: BSM4216_RS10455
   KEGG R03537

49. 2',3'-Cyclic GMP 3'-nucleotidohydrolase, EC 3.1.4.16
   H2O + 2',3'-Cyclic GMP -> H+ + Gp  (cytosol)
   Genes: BSM4216_RS10455
   KEGG R05135

50. 2'-Deoxyguanosine 5'-diphosphate:oxidized-thioredoxin 2'-oxidoreductase, EC 1.17.4.1
   GDP + trdrd -> H2O + dGDP + trdox  (cytosol)
   Genes: BSM4216_RS13930 or BSM4216_RS13925
   KEGG R02019

Genes: hpt, deoD, purB, BSM4216_RS01135, pucD, BSM4216_RS01130, BSM4216_RS01125, BSM4216_RS08835, cysC, BSM4216_RS00755, BSM4216_RS14000, purK, purE, BSM4216_RS15610, BSM4216_RS11065, purF, ndk, BSM4216_RS15685, gmk, purC, BSM4216_RS09335, purH, BSM4216_RS09985, purD, BSM4216_RS13930, BSM4216_RS13925, sat, BSM4216_RS14725, BSM4216_RS11060, yjbM, BSM4216_RS04625, ureC, BSM4216_RS15580, BSM4216_RS15575, BSM4216_RS15560, ureG, ureE, BSM4216_RS15550, purM, BSM4216_RS10455, guaB, cbpB, purL, purQ, purS, BSM4216_RS08850, purN